Transport, periplasmatic in Escherichia coli P0299438 7 (part 4 of 6)
Subsystem of AGORA2 Escherichia coli P0299438 7, a genome-scale metabolic model of Escherichia coli P0299438 7, version 2.01. It holds 1144 reactions.

571. Glycyl-L-asparagine diffusion extracellular to periplasm (GLYASNtex)
   Glycyl-L-asparagine [extracellular space] <-> Glycyl-L-asparagine [periplasm]

572. Glycyl-L-asparagine transport via ABC system, periplasmatic (GLYASNabcpp)
   ATP [cytosol] + Glycyl-L-asparagine [periplasm] + H2O [cytosol] -> ADP [cytosol] + Glycyl-L-asparagine [cytosol] + H+ [cytosol] + phosphate [cytosol]

573. Glycyl-L-aspartate diffusion extracellular to periplasm (GLYASPtex)
   Glycyl-L-aspartate [extracellular space] <-> Glycyl-L-aspartate [periplasm]

574. Glycyl-L-aspartate transport via ABC system, periplasmatic (GLYASPabcpp)
   ATP [cytosol] + Glycyl-L-aspartate [periplasm] + H2O [cytosol] -> ADP [cytosol] + Glycyl-L-aspartate [cytosol] + H+ [cytosol] + phosphate [cytosol]

575. glycine betaine diffusion extracellular to periplasm (GLYBtex)
   glycine betaine [extracellular space] <-> glycine betaine [periplasm]

576. Glycine betaine transport via ABC system, periplasmatic (GLYBabcpp)
   ATP [cytosol] + glycine betaine [periplasm] + H2O [cytosol] -> ADP [cytosol] + glycine betaine [cytosol] + H+ [cytosol] + phosphate [cytosol]

577. Glycine betaine transport via proton symport, reversible, periplasmatic (GLYBt2rpp)
   glycine betaine [periplasm] + H+ [periplasm] <-> glycine betaine [cytosol] + H+ [cytosol]

578. Glycerol 3-phosphate diffusion extracellular to periplasm (GLYC3Ptex)
   Glycerol 3-phosphate [extracellular space] <-> Glycerol 3-phosphate [periplasm]

579. sn-Glycerol 3-phosphate transport via ABC system, periplasmatic (GLYC3Pabcpp), EC 3.6.3.20
   ATP [cytosol] + Glycerol 3-phosphate [periplasm] + H2O [cytosol] -> ADP [cytosol] + Glycerol 3-phosphate [cytosol] + H+ [cytosol] + phosphate [cytosol]

580. glycerol-3-phosphate transport in via proton symport irreversible, periplasmatic (GLYC3Ptipp)
   Glycerol 3-phosphate [periplasm] + H+ [periplasm] -> Glycerol 3-phosphate [cytosol] + H+ [cytosol]

581. glycolate diffusion extracellular to periplasm (GLYCLTtex)
   glycolate [extracellular space] <-> glycolate [periplasm]

582. glycolate transport via proton symport, reversible, periplasmatic (GLYCLTt2rpp)
   glycolate [periplasm] + H+ [periplasm] <-> glycolate [cytosol] + H+ [cytosol]

583. Gly-Cys diffusion extracellular to periplasm (GLYCYStex)
   Gly-Cys [extracellular space] <-> Gly-Cys [periplasm]

584. Gly-Cys ABC transporter, periplasmatic (GLYCYSabcpp)
   ATP [cytosol] + Gly-Cys [periplasm] + H2O [cytosol] -> ADP [cytosol] + Gly-Cys [cytosol] + H+ [cytosol] + phosphate [cytosol]

585. Glycerol diffusion extracellular to periplasm (GLYCtex)
   Glycerol [extracellular space] <-> Glycerol [periplasm]

586. Glycerol Transport via Channel, periplasmatic (GLYCtpp)
   Glycerol [cytosol] <-> Glycerol [periplasm]

587. Glycyl-L-glutamine diffusion extracellular to periplasm (GLYGLNtex)
   Glycyl-L-glutamine [extracellular space] <-> Glycyl-L-glutamine [periplasm]

588. Glycyl-L-glutamine transport via ABC system, periplasmatic (GLYGLNabcpp)
   ATP [cytosol] + Glycyl-L-glutamine [periplasm] + H2O [cytosol] -> ADP [cytosol] + Glycyl-L-glutamine [cytosol] + H+ [cytosol] + phosphate [cytosol]

589. Glycyl-L-glutamate diffusion extracellular to periplasm (GLYGLUtex)
   Glycyl-L-glutamate [extracellular space] <-> Glycyl-L-glutamate [periplasm]

590. Glycyl-L-glutamate transport via ABC system, periplasmatic (GLYGLUabcpp)
   ATP [cytosol] + Glycyl-L-glutamate [periplasm] + H2O [cytosol] -> ADP [cytosol] + Glycyl-L-glutamate [cytosol] + H+ [cytosol] + phosphate [cytosol]

591. Glycylleucine diffusion extracellular to periplasm (GLYLEUtex)
   Glycylleucine [extracellular space] <-> Glycylleucine [periplasm]

592. Transport of Glycylleucine by the Apical Pept1 Amino Acid Transporters, periplasmatic (GLYLEUPEPT1tcpp)
   Glycylleucine [periplasm] + H+ [periplasm] -> Glycylleucine [cytosol] + H+ [cytosol]

593. Glycyl-L-methionine diffusion extracellular to periplasm (GLYMETtex)
   Glycyl-L-methionine [extracellular space] <-> Glycyl-L-methionine [periplasm]

594. Glycyl-L-methionine transport via ABC system, periplasmatic (GLYMETabcpp)
   ATP [cytosol] + Glycyl-L-methionine [periplasm] + H2O [cytosol] -> ADP [cytosol] + Glycyl-L-methionine [cytosol] + H+ [cytosol] + phosphate [cytosol]

595. Glycylphenylalanine diffusion extracellular to periplasm (GLYPHEtex)
   Glycylphenylalanine [extracellular space] <-> Glycylphenylalanine [periplasm]

596. Glycyl-L-phenylalanine transport via ABC system, periplasmatic (GLYPHEabcpp)
   ATP [cytosol] + Glycylphenylalanine [periplasm] + H2O [cytosol] -> ADP [cytosol] + Glycylphenylalanine [cytosol] + H+ [cytosol] + phosphate [cytosol]

597. Glycylproline diffusion extracellular to periplasm (GLYPROtex)
   Glycylproline [extracellular space] <-> Glycylproline [periplasm]

598. Glycyl-L-proline transport via ABC system, periplasmatic (GLYPROabcpp)
   ATP [cytosol] + Glycylproline [periplasm] + H2O [cytosol] -> ADP [cytosol] + Glycylproline [cytosol] + H+ [cytosol] + phosphate [cytosol]

599. Glycyl-L-tyrosine diffusion extracellular to periplasm (GLYTYRtex)
   Glycyl-L-tyrosine [extracellular space] <-> Glycyl-L-tyrosine [periplasm]

600. Glycyl-L-tyrosine transport via ABC system, periplasmatic (GLYTYRabcpp)
   ATP [cytosol] + Glycyl-L-tyrosine [periplasm] + H2O [cytosol] -> ADP [cytosol] + Glycyl-L-tyrosine [cytosol] + H+ [cytosol] + phosphate [cytosol]

601. Glycine diffusion extracellular to periplasm (GLYtex)
   Glycine [extracellular space] <-> Glycine [periplasm]

602. Glycine Reversible Transport via Proton Symport, periplasmatic (GLYt2rpp)
   Glycine [periplasm] + H+ [periplasm] <-> Glycine [cytosol] + H+ [cytosol]

603. Gemfibrozil 1-O-Beta-Glucuronide diffusion extracellular to periplasm (GMFL_GLCtex)
   Gemfibrozil 1-O-Beta-Glucuronide [extracellular space] <-> Gemfibrozil 1-O-Beta-Glucuronide [periplasm]

604. Glucuronate transport in via proton symport Gemfibrozil 1-O-Beta-Glucuronide, periplasmatic (GMFL_GLCt2pp)
   Gemfibrozil 1-O-Beta-Glucuronide [periplasm] + H+ [periplasm] -> Gemfibrozil 1-O-Beta-Glucuronide [cytosol] + H+ [cytosol]

605. M3 Glucuronide diffusion extracellular to periplasm (GMFL_MIII_GLCtex)
   M3 Glucuronide [extracellular space] <-> M3 Glucuronide [periplasm]

606. Glucuronate transport in via proton symport M3 Glucuronide, periplasmatic (GMFL_MIII_GLCt2pp)
   M3 Glucuronide [periplasm] + H+ [periplasm] -> M3 Glucuronide [cytosol] + H+ [cytosol]

607. beta-glucuronidase reaction product export Gemfibrozil M3 (Benzoic Acid Metabolite), periplasmatic (GMFL_MIIItepp)
   Gemfibrozil M3 (Benzoic Acid Metabolite) [cytosol] -> Gemfibrozil M3 (Benzoic Acid Metabolite) [periplasm]

608. Gemfibrozil M3 (Benzoic Acid Metabolite) diffusion extracellular to periplasm (GMFL_MIIItex)
   Gemfibrozil M3 (Benzoic Acid Metabolite) [extracellular space] <-> Gemfibrozil M3 (Benzoic Acid Metabolite) [periplasm]

609. M2 Glucuronide diffusion extracellular to periplasm (GMFL_MII_GLCtex)
   M2 Glucuronide [extracellular space] <-> M2 Glucuronide [periplasm]

610. Glucuronate transport in via proton symport M2 Glucuronide, periplasmatic (GMFL_MII_GLCt2pp)
   M2 Glucuronide [periplasm] + H+ [periplasm] -> M2 Glucuronide [cytosol] + H+ [cytosol]

611. beta-glucuronidase reaction product export Gemfibrozil M2 (Benzyl Alcohol Metabolite), periplasmatic (GMFL_MIItepp)
   Gemfibrozil M2 (Benzyl Alcohol Metabolite) [cytosol] -> Gemfibrozil M2 (Benzyl Alcohol Metabolite) [periplasm]

612. Gemfibrozil M2 (Benzyl Alcohol Metabolite) diffusion extracellular to periplasm (GMFL_MIItex)
   Gemfibrozil M2 (Benzyl Alcohol Metabolite) [extracellular space] <-> Gemfibrozil M2 (Benzyl Alcohol Metabolite) [periplasm]

613. M1 Glucuronide diffusion extracellular to periplasm (GMFL_MI_GLCtex)
   M1 Glucuronide [extracellular space] <-> M1 Glucuronide [periplasm]

614. Glucuronate transport in via proton symport M1 Glucuronide, periplasmatic (GMFL_MI_GLCt2pp)
   M1 Glucuronide [periplasm] + H+ [periplasm] -> M1 Glucuronide [cytosol] + H+ [cytosol]

615. beta-glucuronidase reaction product export Gemfibrozil M1 (4-Ring Hydroxylated Metabolite), periplasmatic (GMFL_MItepp)
   Gemfibrozil M1 (4-Ring Hydroxylated Metabolite) [cytosol] -> Gemfibrozil M1 (4-Ring Hydroxylated Metabolite) [periplasm]

616. Gemfibrozil M1 (4-Ring Hydroxylated Metabolite) diffusion extracellular to periplasm (GMFL_MItex)
   Gemfibrozil M1 (4-Ring Hydroxylated Metabolite) [extracellular space] <-> Gemfibrozil M1 (4-Ring Hydroxylated Metabolite) [periplasm]

617. beta-glucuronidase reaction product export Gemfibrozil, periplasmatic (GMFLtepp)
   Gemfibrozil [cytosol] -> Gemfibrozil [periplasm]

618. Gemfibrozil diffusion extracellular to periplasm (GMFLtex)
   Gemfibrozil [extracellular space] <-> Gemfibrozil [periplasm]

619. Guanosine diffusion extracellular to periplasm (GSNtex)
   Guanosine [extracellular space] <-> Guanosine [periplasm]

620. Guanosine Transport in via Proton Symport Reversible, periplasmatic (GSNt2rpp)
   Guanosine [periplasm] + H+ [periplasm] <-> Guanosine [cytosol] + H+ [cytosol]

621. glucuronide-thiomethyl-acetaminophen conjugate diffusion extracellular to periplasm (GTACMPtex)
   glucuronide-thiomethyl-acetaminophen conjugate [extracellular space] <-> glucuronide-thiomethyl-acetaminophen conjugate [periplasm]

622. Glucuronate transport in via proton symport glucuronide-thiomethyl-acetaminophen conjugate, periplasmatic (GTACMPt2pp)
   glucuronide-thiomethyl-acetaminophen conjugate [periplasm] + H+ [periplasm] -> glucuronide-thiomethyl-acetaminophen conjugate [cytosol] + H+ [cytosol]

623. Water diffusion extracellular to periplasm (H2Otex)
   H2O [extracellular space] <-> H2O [periplasm]

624. H2O Transport via Diffusion, periplasmatic (H2Otpp)
   H2O [periplasm] <-> H2O [cytosol]

625. hydrogen transport, periplasmatic (H2tdpp)
   Hydrogen [cytosol] <-> Hydrogen [periplasm]

626. Hydrogen diffusion extracellular to periplasm (H2tex)
   Hydrogen [extracellular space] <-> Hydrogen [periplasm]

627. Hexadecanoate (n-C16:0) diffusion extracellular to periplasm (HDCAtex)
   Hexadecanoate (n-C16:0) [extracellular space] <-> Hexadecanoate (n-C16:0) [periplasm]

628. Hexadecanoate transport via proton symport, periplasmatic (HDCAt2pp)
   H+ [periplasm] + Hexadecanoate (n-C16:0) [periplasm] -> H+ [cytosol] + Hexadecanoate (n-C16:0) [cytosol]

629. hexanesulfonate diffusion extracellular to periplasm (HEXStex)
   hexanesulfonate [extracellular space] <-> hexanesulfonate [periplasm]

630. hexanesulfonate transport via ABC system, periplasmatic (HEXSabcpp)
   ATP [cytosol] + H2O [cytosol] + hexanesulfonate [periplasm] -> ADP [cytosol] + H+ [cytosol] + hexanesulfonate [cytosol] + phosphate [cytosol]

631. Mercury (Hg+2) ABC transporter, periplasmatic (HG2abcpp)
   ATP [cytosol] + H2O [cytosol] + Hg2+ [cytosol] -> ADP [cytosol] + H+ [cytosol] + Hg2+ [periplasm] + phosphate [cytosol]

632. Hg2+ diffusion extracellular to periplasm (HG2tex)
   Hg2+ [extracellular space] <-> Hg2+ [periplasm]

633. L-histidine diffusion extracellular to periplasm (HIS_Ltex)
   L-histidine [extracellular space] <-> L-histidine [periplasm]

634. Transport of L-Histidine by Y+ Transporter, periplasmatic (HISCAT1pp)
   L-histidine [cytosol] <-> L-histidine [periplasm]

635. L-histidine transport via ABC system, periplasmatic (HISabcpp), EC 3.6.3.21
   ATP [cytosol] + H2O [cytosol] + L-histidine [periplasm] -> ADP [cytosol] + H+ [cytosol] + L-histidine [cytosol] + phosphate [cytosol]

636. L histidine transport in via proton symport, periplasmatic (HISt2pp)
   H+ [periplasm] + L-histidine [periplasm] -> H+ [cytosol] + L-histidine [cytosol]

637. Hesperetin 3,7-Diglucuronide diffusion extracellular to periplasm (HST_37_DIGLCtex)
   Hesperetin 3,7-Diglucuronide [extracellular space] <-> Hesperetin 3,7-Diglucuronide [periplasm]

638. Glucuronate transport in via proton symport Hesperetin 3 7-Diglucuronide, periplasmatic (HST_37_DIGLCt2pp)
   H+ [periplasm] + Hesperetin 3,7-Diglucuronide [periplasm] -> H+ [cytosol] + Hesperetin 3,7-Diglucuronide [cytosol]

639. Hesperetin 3-O-Glucuronide 7-Sulfate diffusion extracellular to periplasm (HST_3GLC_7Stex)
   Hesperetin 3-O-Glucuronide 7-Sulfate [extracellular space] <-> Hesperetin 3-O-Glucuronide 7-Sulfate [periplasm]

640. Glucuronate transport in via proton symport Hesperetin 3-O-Glucuronide 7-Sulfate, periplasmatic (HST_3GLC_7St2pp)
   H+ [periplasm] + Hesperetin 3-O-Glucuronide 7-Sulfate [periplasm] -> H+ [cytosol] + Hesperetin 3-O-Glucuronide 7-Sulfate [cytosol]

641. Hesperetin 3-O-Glucuronide (Aglycone Of Hesperidin) diffusion extracellular to periplasm (HST_3_GLCtex)
   Hesperetin 3-O-Glucuronide (Aglycone Of Hesperidin) [extracellular space] <-> Hesperetin 3-O-Glucuronide (Aglycone Of Hesperidin) [periplasm]

642. Glucuronate transport in via proton symport Hesperetin 3-O-Glucuronide (Aglycone Of Hesperidin), periplasmatic (HST_3_GLCt2pp)
   H+ [periplasm] + Hesperetin 3-O-Glucuronide (Aglycone Of Hesperidin) [periplasm] -> H+ [cytosol] + Hesperetin 3-O-Glucuronide (Aglycone Of Hesperidin) [cytosol]

643. beta-glucuronidase reaction product export Hesperetin 3-O-Glucuronide (Aglycone Of Hesperidin), periplasmatic (HST_3_GLCtepp)
   Hesperetin 3-O-Glucuronide (Aglycone Of Hesperidin) [cytosol] -> Hesperetin 3-O-Glucuronide (Aglycone Of Hesperidin) [periplasm]

644. beta-glucuronidase reaction product export Hesperetin 3-O-Sulfate, periplasmatic (HST_3_Stepp)
   Hesperetin 3-O-Sulfate [cytosol] -> Hesperetin 3-O-Sulfate [periplasm]

645. Hesperetin 3-O-Sulfate diffusion extracellular to periplasm (HST_3_Stex)
   Hesperetin 3-O-Sulfate [extracellular space] <-> Hesperetin 3-O-Sulfate [periplasm]

646. Hesperetin 7-O-Glucuronide 3-Sulfate diffusion extracellular to periplasm (HST_7GLC_3Stex)
   Hesperetin 7-O-Glucuronide 3-Sulfate [extracellular space] <-> Hesperetin 7-O-Glucuronide 3-Sulfate [periplasm]

647. Glucuronate transport in via proton symport Hesperetin 7-O-Glucuronide 3-Sulfate, periplasmatic (HST_7GLC_3St2pp)
   H+ [periplasm] + Hesperetin 7-O-Glucuronide 3-Sulfate [periplasm] -> H+ [cytosol] + Hesperetin 7-O-Glucuronide 3-Sulfate [cytosol]

648. Hesperetin 7-O-Glucuronide (Aglycone Of Hesperidin) diffusion extracellular to periplasm (HST_7_GLCtex)
   Hesperetin 7-O-Glucuronide (Aglycone Of Hesperidin) [extracellular space] <-> Hesperetin 7-O-Glucuronide (Aglycone Of Hesperidin) [periplasm]

649. Glucuronate transport in via proton symport Hesperetin 7-O-Glucuronide (Aglycone Of Hesperidin), periplasmatic (HST_7_GLCt2pp)
   H+ [periplasm] + Hesperetin 7-O-Glucuronide (Aglycone Of Hesperidin) [periplasm] -> H+ [cytosol] + Hesperetin 7-O-Glucuronide (Aglycone Of Hesperidin) [cytosol]

650. beta-glucuronidase reaction product export Hesperetin 7-O-Glucuronide (Aglycone Of Hesperidin), periplasmatic (HST_7_GLCtepp)
   Hesperetin 7-O-Glucuronide (Aglycone Of Hesperidin) [cytosol] -> Hesperetin 7-O-Glucuronide (Aglycone Of Hesperidin) [periplasm]

651. beta-glucuronidase reaction product export Hesperetin 7-O-Sulfate, periplasmatic (HST_7_Stepp)
   Hesperetin 7-O-Sulfate [cytosol] -> Hesperetin 7-O-Sulfate [periplasm]

652. Hesperetin 7-O-Sulfate diffusion extracellular to periplasm (HST_7_Stex)
   Hesperetin 7-O-Sulfate [extracellular space] <-> Hesperetin 7-O-Sulfate [periplasm]

653. beta-glucuronidase reaction product export Hesperetin, periplasmatic (HSTtepp)
   Hesperetin [cytosol] -> Hesperetin [periplasm]

654. Hesperetin diffusion extracellular to periplasm (HSTtex)
   Hesperetin [extracellular space] <-> Hesperetin [periplasm]

655. Hypoxanthine diffusion extracellular to periplasm (HXANtex)
   Hypoxanthine [extracellular space] <-> Hypoxanthine [periplasm]

656. Hypoxanthine transport irreversible, periplasmatic (HYXNtipp)
   Hypoxanthine [periplasm] -> Hypoxanthine [cytosol]

657. proton diffusion extracellular to periplasm (Htex)
   H+ [extracellular space] <-> H+ [periplasm]

658. ibuprofen acyl glucuronide diffusion extracellular to periplasm (IBUPGLUCtex)
   ibuprofen acyl glucuronide [extracellular space] <-> ibuprofen acyl glucuronide [periplasm]

659. Glucuronate transport in via proton symport ibuprofen acyl glucuronide, periplasmatic (IBUPGLUCt2pp)
   H+ [periplasm] + ibuprofen acyl glucuronide [periplasm] -> H+ [cytosol] + ibuprofen acyl glucuronide [cytosol]

660. beta-glucuronidase reaction product export ibuprofen-S, periplasmatic (IBUP_Stepp)
   ibuprofen-S [cytosol] -> ibuprofen-S [periplasm]

661. ibuprofen-S diffusion extracellular to periplasm (IBUP_Stex)
   ibuprofen-S [extracellular space] <-> ibuprofen-S [periplasm]

662. L-Idonate diffusion extracellular to periplasm (IDON_Ltex)
   L-Idonate [extracellular space] <-> L-Idonate [periplasm]

663. L-idonate transport via proton symport, reversible, periplasmatic (IDONt2rpp), EC 3.6.3
   H+ [periplasm] + L-Idonate [periplasm] <-> H+ [cytosol] + L-Idonate [cytosol]

664. L-isoleucine diffusion extracellular to periplasm (ILE_Ltex)
   L-isoleucine [extracellular space] <-> L-isoleucine [periplasm]

665. L-isoleucine transport via ABC system, periplasmatic (ILEabcpp)
   ATP [cytosol] + H2O [cytosol] + L-isoleucine [periplasm] -> ADP [cytosol] + H+ [cytosol] + L-isoleucine [cytosol] + phosphate [cytosol]

666. L-isoleucine reversible transport via proton symport, periplasmatic (ILEt2rpp)
   H+ [periplasm] + L-isoleucine [periplasm] <-> H+ [cytosol] + L-isoleucine [cytosol]

667. Indomethacin Glucuronide diffusion extracellular to periplasm (IMN_GLCtex)
   Indomethacin Glucuronide [extracellular space] <-> Indomethacin Glucuronide [periplasm]

668. Glucuronate transport in via proton symport Indomethacin Glucuronide, periplasmatic (IMN_GLCt2pp)
   H+ [periplasm] + Indomethacin Glucuronide [periplasm] -> H+ [cytosol] + Indomethacin Glucuronide [cytosol]

669. beta-glucuronidase reaction product export Indomethacin, periplasmatic (IMNtepp)
   Indomethacin [cytosol] -> Indomethacin [periplasm]

670. Indomethacin diffusion extracellular to periplasm (IMNtex)
   Indomethacin [extracellular space] <-> Indomethacin [periplasm]

671. indole-3-acetate diffusion extracellular to periplasm (IND3ACtex)
   indole-3-acetate [extracellular space] <-> indole-3-acetate [periplasm]

672. Indole-3-acetate transport in via proton symport reversible, periplasmatic (IND3ACt2rpp)
   H+ [periplasm] + indole-3-acetate [periplasm] <-> H+ [cytosol] + indole-3-acetate [cytosol]

673. Indole diffusion extracellular to periplasm (INDOLEtex)
   Indole [extracellular space] <-> Indole [periplasm]

674. Indole transport via proton symport, reversible, periplasmatic (INDOLEt2rpp)
   H+ [periplasm] + Indole [periplasm] <-> H+ [cytosol] + Indole [cytosol]

675. Inosine diffusion extracellular to periplasm (INStex)
   Inosine [extracellular space] <-> Inosine [periplasm]

676. Inosine Transport in via Proton Symport, Reversible, periplasmatic (INSt2pp)
   H+ [periplasm] + Inosine [periplasm] <-> H+ [cytosol] + Inosine [cytosol]

677. Indanyl Glucuronide M1 diffusion extracellular to periplasm (INV_M1tex)
   Indanyl Glucuronide M1 [extracellular space] <-> Indanyl Glucuronide M1 [periplasm]

678. Glucuronate transport in via proton symport Indanyl Glucuronide M1, periplasmatic (INV_M1t2pp)
   H+ [periplasm] + Indanyl Glucuronide M1 [periplasm] -> H+ [cytosol] + Indanyl Glucuronide M1 [cytosol]

679. beta-glucuronidase reaction product export Indinavir, periplasmatic (INVtepp)
   Indinavir [cytosol] -> Indinavir [periplasm]

680. Indinavir diffusion extracellular to periplasm (INVtex)
   Indinavir [extracellular space] <-> Indinavir [periplasm]

681. Isethionic acid diffusion extracellular to periplasm (ISETACtex)
   Isethionic acid [extracellular space] <-> Isethionic acid [periplasm]

682. isethionate transport via ABC system, periplasmatic (ISETACabcpp)
   ATP [cytosol] + H2O [cytosol] + Isethionic acid [periplasm] -> ADP [cytosol] + H+ [cytosol] + Isethionic acid [cytosol] + phosphate [cytosol]

683. Isoniazid diffusion extracellular to periplasm (ISNZDtex)
   Isoniazid [extracellular space] <-> Isoniazid [periplasm]

684. Isoniazid permease, periplasmatic (ISNZDppp)
   Isoniazid [periplasm] <-> Isoniazid [cytosol]

685. Isosorbide 5-Mononitrate 2-Beta-D-Glucuronide diffusion extracellular to periplasm (ISOSORBIDE_5MN_GLCtex)
   Isosorbide 5-Mononitrate 2-Beta-D-Glucuronide [extracellular space] <-> Isosorbide 5-Mononitrate 2-Beta-D-Glucuronide [periplasm]

686. Glucuronate transport in via proton symport Isosorbide 5-Mononitrate 2-Beta-D-Glucuronide, periplasmatic (ISOSORBIDE_5MN_GLCt2pp)
   H+ [periplasm] + Isosorbide 5-Mononitrate 2-Beta-D-Glucuronide [periplasm] -> H+ [cytosol] + Isosorbide 5-Mononitrate 2-Beta-D-Glucuronide [cytosol]

687. beta-glucuronidase reaction product export Isosorbide 5-Mononitrate, periplasmatic (ISOSORBIDE_5MNtepp)
   Isosorbide 5-Mononitrate [cytosol] -> Isosorbide 5-Mononitrate [periplasm]

688. Isosorbide 5-Mononitrate  diffusion extracellular to periplasm (ISOSORBIDE_5MNtex)
   Isosorbide 5-Mononitrate [extracellular space] <-> Isosorbide 5-Mononitrate [periplasm]

689. Ketoprofen Glucuronide diffusion extracellular to periplasm (KPROFEN_GLCtex)
   Ketoprofen Glucuronide [extracellular space] <-> Ketoprofen Glucuronide [periplasm]

690. Glucuronate transport in via proton symport Ketoprofen Glucuronide, periplasmatic (KPROFEN_GLCt2pp)
   H+ [periplasm] + Ketoprofen Glucuronide [periplasm] -> H+ [cytosol] + Ketoprofen Glucuronide [cytosol]

691. beta-glucuronidase reaction product export Ketoprofen (2-(3-Benzoylphenyl)Propionic Acid), periplasmatic (KPROFENtepp)
   Ketoprofen (2-(3-Benzoylphenyl)Propionic Acid) [cytosol] -> Ketoprofen (2-(3-Benzoylphenyl)Propionic Acid) [periplasm]

692. Ketoprofen (2-(3-Benzoylphenyl)Propionic Acid) diffusion extracellular to periplasm (KPROFENtex)
   Ketoprofen (2-(3-Benzoylphenyl)Propionic Acid) [extracellular space] <-> Ketoprofen (2-(3-Benzoylphenyl)Propionic Acid) [periplasm]

693. potassium diffusion extracellular to periplasm (Ktex)
   potassium [extracellular space] <-> potassium [periplasm]

694. potassium transport via uniport reversible (facilitated diffusion), periplasmatic (Kt1rpp)
   potassium [periplasm] <-> potassium [cytosol]

695. potassium proton antiporter irreversible, periplasmatic (Kt3pp)
   H+ [periplasm] + potassium [cytosol] -> H+ [cytosol] + potassium [periplasm]

696. Lactulose diffusion extracellular to periplasm (LACTLtex)
   Lactulose [extracellular space] <-> Lactulose [periplasm]

697. Lactulose transport via proton symport, periplasmatic (LACTLtpp)
   H+ [periplasm] + Lactulose [periplasm] <-> H+ [cytosol] + Lactulose [cytosol]

698. D-lactate diffusion extracellular to periplasm (LAC_Dtex)
   D-lactate [extracellular space] <-> D-lactate [periplasm]

699. D-Lactate Transport via Proton Symport, periplasmatic (D_LACt2pp)
   H+ [periplasm] + D-lactate [periplasm] <-> H+ [cytosol] + D-lactate [cytosol]

700. L-lactate diffusion extracellular to periplasm (LAC_Ltex)
   L-lactate [extracellular space] <-> L-lactate [periplasm]

701. L-Lactate Reversible Transport via Proton Symport, periplasmatic (L_LACt2rpp)
   H+ [periplasm] + L-lactate [periplasm] <-> H+ [cytosol] + L-lactate [cytosol]

702. Lactose diffusion extracellular to periplasm (LCTStex)
   Lactose [extracellular space] <-> Lactose [periplasm]

703. lactose transport via ABC system (import), periplasmatic (LCTSabcpp)
   ATP [cytosol] + H2O [cytosol] + Lactose [periplasm] -> ADP [cytosol] + H+ [cytosol] + Lactose [cytosol] + phosphate [cytosol]

704. Lactose transport via proton symport, periplasmatic (LCTStpp)
   H+ [periplasm] + Lactose [periplasm] <-> H+ [cytosol] + Lactose [cytosol]

705. L-cysteate(1-) diffusion extracellular to periplasm (LCYSTtex)
   L-cysteate(1-) [extracellular space] <-> L-cysteate(1-) [periplasm]

706. L-cysteate transport via ABC system, periplasmatic (LCYSTabcpp)
   L-cysteate(1-) [periplasm] + ATP [cytosol] + H2O [cytosol] -> L-cysteate(1-) [cytosol] + ADP [cytosol] + H+ [cytosol] + phosphate [cytosol]

707. L-leucine diffusion extracellular to periplasm (LEU_Ltex)
   L-leucine [extracellular space] <-> L-leucine [periplasm]

708. L-leucine transport via ABC system, periplasmatic (LEUabcpp)
   ATP [cytosol] + H2O [cytosol] + L-leucine [periplasm] -> ADP [cytosol] + H+ [cytosol] + L-leucine [cytosol] + phosphate [cytosol]

709. L-leucine reversible transport via proton symport, periplasmatic (LEUt2rpp)
   H+ [periplasm] + L-leucine [periplasm] <-> H+ [cytosol] + L-leucine [cytosol]

710. beta-glucuronidase reaction product export Losartan-E3174/ losartan-M6, periplasmatic (LST4EXPtepp)
   Losartan-E3174/ losartan-M6 [cytosol] -> Losartan-E3174/ losartan-M6 [periplasm]

711. Losartan-E3174/ losartan-M6 diffusion extracellular to periplasm (LST4EXPtex)
   Losartan-E3174/ losartan-M6 [extracellular space] <-> Losartan-E3174/ losartan-M6 [periplasm]

712. Losartan-N1-glucuronide diffusion extracellular to periplasm (LSTN1GLUCtex)
   Losartan-N1-glucuronide [extracellular space] <-> Losartan-N1-glucuronide [periplasm]

713. Glucuronate transport in via proton symport Losartan-N1-glucuronide, periplasmatic (LSTN1GLUCt2pp)
   H+ [periplasm] + Losartan-N1-glucuronide [periplasm] -> H+ [cytosol] + Losartan-N1-glucuronide [cytosol]

714. Losartan-M4 (glucuronide derivative) diffusion extracellular to periplasm (LSTNM4tex)
   Losartan-M4 (glucuronide derivative) [extracellular space] <-> Losartan-M4 (glucuronide derivative) [periplasm]

715. Glucuronate transport in via proton symport Losartan-M4 (glucuronide derivative), periplasmatic (LSTNM4t2pp)
   H+ [periplasm] + Losartan-M4 (glucuronide derivative) [periplasm] -> H+ [cytosol] + Losartan-M4 (glucuronide derivative) [cytosol]

716. Losartan-N2-glucuronide / Losartan-M7 diffusion extracellular to periplasm (LSTNM7tex)
   Losartan-N2-glucuronide / Losartan-M7 [extracellular space] <-> Losartan-N2-glucuronide / Losartan-M7 [periplasm]

717. Glucuronate transport in via proton symport Losartan-N2-glucuronide / Losartan-M7, periplasmatic (LSTNM7t2pp)
   H+ [periplasm] + Losartan-N2-glucuronide / Losartan-M7 [periplasm] -> H+ [cytosol] + Losartan-N2-glucuronide / Losartan-M7 [cytosol]

718. beta-glucuronidase reaction product export Losartan, periplasmatic (LSTNtepp)
   Losartan [cytosol] -> Losartan [periplasm]

719. Losartan diffusion extracellular to periplasm (LSTNtex)
   Losartan [extracellular space] <-> Losartan [periplasm]

720. Maltohexaose diffusion extracellular to periplasm (MALTHXtex)
   Maltohexaose [extracellular space] <-> Maltohexaose [periplasm]

721. maltohexaose transport via ABC system, periplasmatic (MALTHXabcpp)
   ATP [cytosol] + H2O [cytosol] + Maltohexaose [periplasm] -> ADP [cytosol] + H+ [cytosol] + Maltohexaose [cytosol] + phosphate [cytosol]

722. maltotriose diffusion extracellular to periplasm (MALTTRtex)
   maltotriose [extracellular space] <-> maltotriose [periplasm]

723. Maltotriose transport via ABC system, periplasmatic (MALTTRabcpp), EC 3.6.3
   ATP [cytosol] + H2O [cytosol] + maltotriose [periplasm] -> ADP [cytosol] + H+ [cytosol] + maltotriose [cytosol] + phosphate [cytosol]

724. Maltose diffusion extracellular to periplasm (MALTtex)
   Maltose [extracellular space] <-> Maltose [periplasm]

725. maltose transport via ABC system, periplasmatic (MALTabcpp), EC 3.6.3.19
   ATP [cytosol] + H2O [cytosol] + Maltose [periplasm] -> ADP [cytosol] + H+ [cytosol] + Maltose [cytosol] + phosphate [cytosol]

726. maltose transport via PEP:Pyr PTS, periplasmatic (MALTptspp)
   Maltose [periplasm] + Phosphoenolpyruvate [cytosol] -> Maltose 6-phosphate [cytosol] + Pyruvate [cytosol]

727. (S)-malate(2-) diffusion extracellular to periplasm (MAL_Ltex)
   L-malate [extracellular space] <-> L-malate [periplasm]

728. Malate transport via proton symport (2 H), periplasmatic (MALt2_2pp)
   2 H+ [periplasm] + L-malate [periplasm] -> 2 H+ [cytosol] + L-malate [cytosol]

729. D-Mannose 6-phosphate diffusion extracellular to periplasm (MAN6Ptex)
   D-Mannose 6-phosphate [extracellular space] <-> D-Mannose 6-phosphate [periplasm]

730. Mannose-6-phosphate transport via phosphate antiport, periplasmatic (MAN6Pt6_2pp)
   D-Mannose 6-phosphate [periplasm] + 2 phosphate [cytosol] -> D-Mannose 6-phosphate [cytosol] + 2 phosphate [periplasm]

731. mannotriose (beta-1,4) diffusion extracellular to periplasm (MANTRtex)
   mannotriose (beta-1,4) [extracellular space] <-> mannotriose (beta-1,4) [periplasm]

732. mannotriose transport via ABC transporter, periplasmatic (MANTRabcpp)
   ATP [cytosol] + H2O [cytosol] + mannotriose (beta-1,4) [periplasm] -> ADP [cytosol] + H+ [cytosol] + mannotriose (beta-1,4) [cytosol] + phosphate [cytosol]

733. D-Mannose diffusion extracellular to periplasm (MANtex)
   D-Mannose [extracellular space] <-> D-Mannose [periplasm]

734. mannose transport via ABC transporter, periplasmatic (MANabcpp)
   ATP [cytosol] + H2O [cytosol] + D-Mannose [periplasm] -> ADP [cytosol] + H+ [cytosol] + D-Mannose [cytosol] + phosphate [cytosol]

735. D-mannose transport via PEP:Pyr PTS, periplasmatic (MANptspp)
   D-Mannose [periplasm] + Phosphoenolpyruvate [cytosol] -> D-Mannose 6-phosphate [cytosol] + Pyruvate [cytosol]

736. Midazolam-Glucuronide diffusion extracellular to periplasm (MDZGLCtex)
   Midazolam-Glucuronide [extracellular space] <-> Midazolam-Glucuronide [periplasm]

737. Glucuronate transport in via proton symport Midazolam-glucuronide, periplasmatic (MDZGLCt2pp)
   H+ [periplasm] + Midazolam-Glucuronide [periplasm] -> H+ [cytosol] + Midazolam-Glucuronide [cytosol]

738. Midazolam Glucuronide diffusion extracellular to periplasm (MDZ_GLCtex)
   Midazolam Glucuronide [extracellular space] <-> Midazolam Glucuronide [periplasm]

739. Glucuronate transport in via proton symport Midazolam Glucuronide, periplasmatic (MDZ_GLCt2pp)
   H+ [periplasm] + Midazolam Glucuronide [periplasm] -> H+ [cytosol] + Midazolam Glucuronide [cytosol]

740. beta-glucuronidase reaction product export Midazolam, periplasmatic (MDZtepp)
   Midazolam [cytosol] -> Midazolam [periplasm]

741. Midazolam diffusion extracellular to periplasm (MDZtex)
   Midazolam [extracellular space] <-> Midazolam [periplasm]

742. Melibiose diffusion extracellular to periplasm (MELIBtex)
   Melibiose [extracellular space] <-> Melibiose [periplasm]

743. Melibiose transport in via symport, reversible, periplasmatic (MELIBt2rpp)
   H+ [periplasm] + Melibiose [periplasm] <-> H+ [cytosol] + Melibiose [cytosol]

744. methanol diffusion extracellular to periplasm (MEOHtex)
   methanol [extracellular space] <-> methanol [periplasm]

745. Methanol Diffusion, periplasmatic (MEOHt2pp)
   methanol [periplasm] <-> methanol [cytosol]

746. L-methionyl-L-alanine diffusion extracellular to periplasm (METALAtex)
   L-methionyl-L-alanine [extracellular space] <-> L-methionyl-L-alanine [periplasm]

747. L-methionyl-L-alanine transport via ABC system, periplasmatic (METALAabcpp)
   ATP [cytosol] + H2O [cytosol] + L-methionyl-L-alanine [periplasm] -> ADP [cytosol] + H+ [cytosol] + L-methionyl-L-alanine [cytosol] + phosphate [cytosol]

748. L-methionine-R-sulfoxide diffusion extracellular to periplasm (METSOX_R_Ltex)
   L-methionine-R-sulfoxide [extracellular space] <-> L-methionine-R-sulfoxide [periplasm]

749. L-methionine R-oxide transport via ABC system, periplasmatic (METSOX2abcpp)
   ATP [cytosol] + H2O [cytosol] + L-methionine-R-sulfoxide [periplasm] -> ADP [cytosol] + H+ [cytosol] + L-methionine-R-sulfoxide [cytosol] + phosphate [cytosol]

750. L-Methionine Sulfoxide diffusion extracellular to periplasm (METSOX_S_Ltex)
   L-Methionine Sulfoxide [extracellular space] <-> L-Methionine Sulfoxide [periplasm]

751. L-methionine S-oxide transport via ABC system, periplasmatic (METSOX1abcpp)
   ATP [cytosol] + H2O [cytosol] + L-Methionine Sulfoxide [periplasm] -> ADP [cytosol] + H+ [cytosol] + L-Methionine Sulfoxide [cytosol] + phosphate [cytosol]

752. D-Methionine diffusion extracellular to periplasm (MET_Dtex)
   D-Methionine [extracellular space] <-> D-Methionine [periplasm]

753. D-methionine transport via ABC system, periplasmatic (METDabcpp)
   ATP [cytosol] + H2O [cytosol] + D-Methionine [periplasm] -> ADP [cytosol] + H+ [cytosol] + D-Methionine [cytosol] + phosphate [cytosol]

754. L-methionine diffusion extracellular to periplasm (MET_Ltex)
   L-methionine [extracellular space] <-> L-methionine [periplasm]

755. L-methionine transport via ABC system, periplasmatic (METabcpp)
   ATP [cytosol] + H2O [cytosol] + L-methionine [periplasm] -> ADP [cytosol] + H+ [cytosol] + L-methionine [cytosol] + phosphate [cytosol]

756. magnesium diffusion extracellular to periplasm (MG2tex)
   magnesium [extracellular space] <-> magnesium [periplasm]

757. magnesium transport via ABC system, periplasmatic (MG2abcpp)
   ATP [cytosol] + H2O [cytosol] + magnesium [periplasm] -> ADP [cytosol] + H+ [cytosol] + magnesium [cytosol] + phosphate [cytosol]

758. magnesium transport in/out via permease (no H+), periplasmatic (MGt5pp)
   magnesium [cytosol] <-> magnesium [periplasm]

759. Misonidazole Glucuronide diffusion extracellular to periplasm (MISO_GLCtex)
   Misonidazole Glucuronide [extracellular space] <-> Misonidazole Glucuronide [periplasm]

760. Glucuronate transport in via proton symport Misonidazole Glucuronide, periplasmatic (MISO_GLCt2pp)
   H+ [periplasm] + Misonidazole Glucuronide [periplasm] -> H+ [cytosol] + Misonidazole Glucuronide [cytosol]

761. beta-glucuronidase reaction product export Misonidazole, periplasmatic (MISOtepp)
   Misonidazole [cytosol] -> Misonidazole [periplasm]

762. Misonidazole diffusion extracellular to periplasm (MISOtex)
   Misonidazole [extracellular space] <-> Misonidazole [periplasm]

763. Menaquinone Secretion/ Uptake (Menaquinone 8), periplasmatic (MK8tpp)
   Menaquinone 8 [cytosol] <-> Menaquinone 8 [periplasm]